EMBL GEMs Serratia liquefaciens ATCC 27592: Lysine metabolism
Organism: Serratia liquefaciens ATCC 27592
8 reactions and 5 genes.
The model file names no subsystems; reactions are grouped by the subsystem or pathway that their identifiers have in BiGG, VMH, KEGG or MetaCyc, so a group may be only a fragment of its pathway.

1. D Lysine2 oxoglutarate aminotransferase
   2-Oxoglutarate + D-Lysine <-> D-Glutamate + 6-Amino-2-oxohexanoate  (cytosol)
   Genes: M495_RS15420 [WP_020827611_1]

2. D Lysinepyruvate aminotransferase
   Pyruvate + D-Lysine <-> D-Alanine + 6-Amino-2-oxohexanoate  (cytosol)
   Genes: M495_RS15420 [WP_020827611_1]

3. Lysine oxygenase, EC 1.13.12.2
   L-Lysine + O2 -> CO2 + H+ + H2O + 5-Aminopentanamide  (cytosol)

4. APENTAMAH, EC 3.5.1.30
   H2O + 5-Aminopentanamide -> 5-Aminopentanoate + Ammonia  (cytosol)
   Genes: M495_RS09410 [WP_020826407_1]

5. 5-aminopentanoate:2-oxoglutarate aminotransferase, EC 2.6.1.48
   2-Oxoglutarate + 5-Aminopentanoate <-> L-Glutamate + 5-Oxopentanoate  (cytosol)

6. Glutarate-semialdehyde:NAD+ oxidoreductase, EC 1.2.1.20
   H2O + Nicotinamide adenine dinucleotide + 5-Oxopentanoate -> 2 H+ + Nicotinamide adenine dinucleotide - reduced + Glutarate  (cytosol)
   Genes: cspE [WP_002210315_1] or gabD [WP_020827618_1]

7. Glutaryl-CoA synthetase, EC 6.2.1.6
   ATP + Coenzyme A + Glutarate -> ADP + Phosphate + Glutaryl-CoA  (cytosol)
   Genes: sucD [WP_020825678_1]

8. Glutaryl-CoA dehydrogenase (citosol), EC 1.3.99.7
   Flavin adenine dinucleotide oxidized + H+ + Glutaryl-CoA -> Crotonoyl-CoA + CO2 + Flavin adenine dinucleotide reduced  (cytosol)

Genes: M495_RS09410, M495_RS15420, sucD, cspE, gabD